Streptomycin biosynthesis - Aeromonas salmonicida O23A
KEGG pathway aeo00521
Organism: Aeromonas salmonicida O23A (Prokaryotes > Bacteria > other Gammaproteobacteria > Aeromonas)
Genes are placed on KEGG's reference pathway by orthology. The organism may not use every step.
Class: Metabolism > Biosynthesis of other secondary metabolites

Streptomycin is an aminocyclitol-aminoglycoside antibiotic produced by Streptomyces griseus. Streptomycin consists of aminocyclitol (streptidine), 6-deoxyhexose (streptose), and N-methyl-L-glucosamine moieties, which are formed by independent biosynthetic pathways. All of the moieties are derived from D-glucose. The streptidine moiety is synthesized via myo-inositol, which is then oxidized at C-1 and transaminated to give scyllo-inosamine. After phosphorylation, the compound is transamidinated by arginine. The same procedure is repeated at the C-3 position. The streptose moiety is made from D-glucose via a dTDP-glucose pathway. The exact biosynthetic route for the N-methyl-L-glucosamine moiety is unknown, though the biosynthetic gene cluster have been proposed.

dTDP-L-Rha biosynthesis, Glc-1P => dTDP-L-Rha (module M00793, complete in this genome):
Step 1: D-Glucose 1-phosphate => dTDP-glucose. dTTP + D-Glucose 1-phosphate <=> Diphosphate + dTDP-glucose (R02328, EC 2.7.7.24). Catalysed by glucose-1-phosphate thymidylyltransferase: O23A_p0654.
Step 2: dTDP-glucose => dTDP-4-oxo-6-deoxy-D-glucose. dTDP-glucose <=> dTDP-4-oxo-6-deoxy-D-glucose + H2O (R06513, EC 4.2.1.46). Catalysed by dTDP-glucose 4,6-dehydratase: O23A_p0653.
Step 3: dTDP-4-oxo-6-deoxy-D-glucose <=> dTDP-4-dehydro-beta-L-rhamnose (R06514, EC 5.1.3.13). Catalysed by dTDP-4-dehydrorhamnose 3,5-epimerase: O23A_p0672.
Step 4: dTDP-4-dehydro-beta-L-rhamnose => dTDP-L-rhamnose. dTDP-L-rhamnose + NADP+ <=> dTDP-4-dehydro-beta-L-rhamnose + NADPH + H+ (R02777, EC 1.1.1.133). Catalysed by dTDP-4-dehydrorhamnose reductase: O23A_p0670.

Further reactions:
* D-Glucose 1-phosphate <=> D-Glucose 6-phosphate (R08639, EC 5.4.2.2). Catalysed by phosphoglucomutase: O23A_p2033.
* 1D-myo-Inositol 3-phosphate => myo-Inositol. 1D-myo-Inositol 3-phosphate + H2O <=> myo-Inositol + Orthophosphate (R01187, EC 3.1.3.25). Catalysed by myo-inositol-1(or 4)-monophosphatase: O23A_p1847.
* D-Glucose => D-Glucose 6-phosphate. ATP + D-Glucose <=> ADP + D-Glucose 6-phosphate (R00299, EC 2.7.1.2). Catalysed by glucokinase: O23A_p0526.

Compounds on the reference map, across all species:
D-Glucose; D-Glucose 6-phosphate; D-Glucose 1-phosphate; myo-Inositol; Streptomycin; dTDP-4-dehydro-beta-L-rhamnose; 2,4,6/3,5-Pentahydroxycyclohexanone; dTDP-glucose; Streptidine 6-phosphate; Streptomycin 6-phosphate; 1-Amino-1-deoxy-scyllo-inositol; Dihydrostreptomycin 6-phosphate; 1-Amino-1-deoxy-scyllo-inositol 4-phosphate; 1-Guanidino-1-deoxy-scyllo-inositol 4-phosphate; 1D-1-Guanidino-3-amino-1,3-dideoxy-scyllo-inositol; dTDP-L-rhamnose; dTDP-L-dihydrostreptose; 1D-myo-Inositol 3-phosphate; 1-Guanidino-1-deoxy-scyllo-inositol; 1D-1-Guanidino-1-deoxy-3-dehydro-scyllo-inositol; O-(1->4)-alpha-L-Dihydrostreptosyl-streptidine 6-phosphate; NDP-N-methyl-L-glucosamine; N1-Amidinostreptamine 6-phosphate; dTDP-4-oxo-6-deoxy-D-glucose

Modules complete in this genome:
* dTDP-L-Rha biosynthesis, Glc-1P => dTDP-L-Rha (M00793)

Related pathways:
* Polyketide sugar unit biosynthesis
